A KEGG organism pathway
Organism: Brucella pseudintermedia (Prokaryotes > Bacteria > Alphaproteobacteria > Brucella)
Genes are placed on KEGG's reference pathway by orthology. The organism may not use every step.

[Reaction sequence 1]
1. Nitrate => Nitrite. Nitrite + Acceptor + H2O <=> Nitrate + Reduced acceptor (R00798, EC 1.7.99.-). Catalysed by nitrate reductase / nitrite oxidoreductase, alpha subunit: NIK97_15455; nitrate reductase / nitrite oxidoreductase, beta subunit: narH (NIK97_15450); nitrate reductase gamma subunit: narI (NIK97_15440).
2. Nitrite => Nitric oxide. Nitric oxide + H2O + Ferricytochrome c <=> Nitrite + Ferrocytochrome c + H+ (R00783, EC 1.7.2.1). Catalysed by nitrite reductase (NO-forming): nirK (NIK97_01680). Alternatively: Nitric oxide + H2O + Oxidized azurin <=> Nitrite + Reduced azurin + H+ (R00785, EC 1.7.2.1). Catalysed by nitrite reductase (NO-forming): nirK.
3. Nitric oxide => Nitrous oxide. 2 Nitric oxide + 2 Ferrocytochrome c + 2 H+ <=> Nitrous oxide + 2 Ferricytochrome c + H2O (R00294, EC 1.7.2.5). Catalysed by nitric oxide reductase subunit C: NIK97_01645; nitric oxide reductase subunit B: NIK97_01640.
4. Nitrous oxide => Nitrogen. Nitrogen + 2 Ferricytochrome c + H2O <=> Nitrous oxide + 2 Ferrocytochrome c + 2 H+ (R02804, EC 1.7.2.4). Catalysed by nitrous-oxide reductase: nosZ (NIK97_15970).

[Further reactions]
- Nitrate => Nitrite. Nitrate + Hydroquinone <=> Nitrite + Quinone + H2O (R09497, EC 1.7.5.1). Catalysed by nitrate reductase / nitrite oxidoreductase, alpha subunit: NIK97_15455; nitrate reductase / nitrite oxidoreductase, beta subunit: narH; nitrate reductase gamma subunit: narI.

Name of this pathway: Nitrogen cycle - Brucella pseudintermedia
KEGG pathway bpsn01310
Class: Pathway map

[Modules complete in this genome]
- Denitrification, nitrate => nitrogen (M00529)
